# Cardiolipin Biosynthesis CL(20:5(5Z,8Z,11Z,14Z,17Z)/18:1(9Z)/20:3(11Z,14Z,17Z)/14:0) (SMP0700309)

Organism: Rattus norvegicus
Category: Metabolite Pathway / Metabolic
Propagated by homology from SMP024

## Summary
Cardiolipin (CL) is an important component of the inner mitochondrial membrane where it constitutes about 20% of the total lipid composition. It is essential for the optimal function of numerous enzymes that are involved in mitochondrial energy metabolism (Wikipedia). Cardiolipin biosynthesis occurs mainly in the mitochondria, but there also exists an alternative synthesis route for CDP-diacylglycerol that takes place in the endoplasmic reticulum. This second route may supplement this pathway. All membrane-localized enzymes are coloured dark green in the image. First, dihydroxyacetone phosphate (or glycerone phosphate) from glycolysis is used by the cytosolic enzyme glycerol-3-phosphate dehydrogenase [NAD(+)] to synthesize sn-glycerol 3-phosphate. Second, the mitochondrial outer membrane enzyme glycerol-3-phosphate acyltransferase esterifies an acyl-group to the sn-1 position of sn-glycerol 3-phosphate to form 1-acyl-sn-glycerol 3-phosphate (lysophosphatidic acid or LPA). Third, the enzyme 1-acyl-sn-glycerol-3-phosphate acyltransferase converts LPA into phosphatidic acid (PA or 1,2-diacyl-sn-glycerol 3-phosphate) by esterifying an acyl-group to the sn-2 position of the glycerol backbone. PA is then transferred to the inner mitochondrial membrane to continue cardiolipin synthesis. Fourth, magnesium-dependent phosphatidate cytidylyltransferase catalyzes the conversion of PA into CDP-diacylglycerol. Fifth, CDP-diacylglycerol--glycerol-3-phosphate 3-phosphatidyltransferase synthesizes phosphatidylglycerophosphate (PGP). Sixth, phosphatidylglycerophosphatase and protein-tyrosine phosphatase dephosphorylates PGP to form phosphatidylglycerol (PG). Last, cardiolipin synthase catalyzes the synthesis of cardiolipin by transferring a phosphatidyl group from a second CDP-diacylglycerol to PG. It requires a divalent metal cation cofactor.

## References
PMID 15057822, PMID 22673903, PMID 15489334, PMID 15632090